Ubiquinone and other terpenoid-quinone biosynthesis in Escherichia coli KTE11
Subsystem of AGORA2 Escherichia coli KTE11, a genome-scale metabolic model of Escherichia coli KTE11, version 2.01. It holds 24 reactions and 17 genes.

1. oxidoreductase (2OMMBOX), EC 1.14.13.-
   2-Octaprenyl-3-methyl-6-methoxy-1,4-benzoquinone + NADPH + O2 -> H2O + NADP+ + 2-Octaprenyl-3-methyl-5-hydroxy-6-methoxy-1,4-benzoquinone  (cytosol)
   Genes: 1169331.3.432_16.peg
   MetaNetX MNXR60025

2. 3-demethylubiquinone-9 3-o-methyltransferase (DMQMT2), EC 2.1.1.64
   S-Adenosyl-L-methionine + 2-Octaprenyl-3-methyl-5-hydroxy-6-methoxy-1,4-benzoquinone <-> S-Adenosyl-L-homocysteine + Ubiquinone-8  (cytosol)
   Genes: 1169331.3.1966_11.peg or 1169331.3.1966_11.peg
   MetaNetX MNXR85363

3. S-adenosylmethione:2-demthylmenaquinone methyltransferase (menaquinone 8) (AMMQT8r)
   2-Demethylmenaquinone 8 + S-Adenosyl-L-methionine <-> S-Adenosyl-L-homocysteine + H+ + Menaquinone 8  (cytosol)
   Genes: 1169331.3.3311.peg
   MetaNetX MNXR68360

4. S-adenosylmethione:2-demthylmenaquinole methyltransferase (menaquinone 8) (AMMQLT8), EC 2.1.1.163
   2-Demethylmenaquinol 8 + S-Adenosyl-L-methionine -> S-Adenosyl-L-homocysteine + H+ + Menaquinol 8  (cytosol)
   MetaNetX MNXR710

5. Chorismate pyruvate lyase (CHRPL), EC 4.1.3.40
   chorismate -> 4-hydroxybenzoate + Pyruvate  (cytosol)
   Genes: 1169331.3.3730_1.peg
   MetaNetX MNXR1161

6. Hydroxybenzoate octaprenyltransferase (HBZOPT), EC 2.5.1.39
   4-hydroxybenzoate + all-trans-Octaprenyl diphosphate -> 3-Octaprenyl-4-hydroxybenzoate + Diphosphate  (cytosol)
   Genes: 1169331.3.3731_4.peg
   MetaNetX MNXR55621

7. Octaprenyl-hydroxybenzoate decarboxylase (OPHBDC), EC 4.1.1.-
   3-Octaprenyl-4-hydroxybenzoate + H+ -> 2-Octaprenylphenol + CO2  (cytosol)
   Genes: 1169331.3.3303_6.peg
   MetaNetX MNXR3978

8. R04987 (NOPHMO), EC 1.14.13.-
   2-Octaprenylphenol + H+ + NADPH + O2 -> 2-Octaprenyl-6-hydroxyphenol + H2O + NADP+  (cytosol)
   Genes: 1169331.3.2540.peg
   MetaNetX MNXR15867

9. 2-octaprenyl-6-hydroxyphenol methylase (OHPHM), EC 2.1.1.222, 2.1.1.64
   2-Octaprenyl-6-hydroxyphenol + S-Adenosyl-L-methionine -> 2-Octaprenyl-6-methoxyphenol + S-Adenosyl-L-homocysteine + H+  (cytosol)
   Genes: 1169331.3.1966_11.peg or 1169331.3.1966_11.peg
   MetaNetX MNXR3953

10. 2-octaprenyl-6-methoxyphenol hydroxylase (2OMPHH), EC 1.14.13.-
   2-Octaprenyl-6-methoxyphenol + O2 -> 2-Octaprenyl-6-methoxy-1,4-benzoquinone + H2O  (cytosol)
   Genes: 1169331.3.2541.peg
   MetaNetX MNXR80794

11. 2-octaprenyl-6-methoxyphenol hydroxylase (anaerobic) (OMPHHX3), EC 1.14.13.-
   2-Octaprenyl-6-methoxyphenol + 2 ATP + 3 H2O + NAD+ -> 2-Octaprenyl-6-methoxy-1,4-benzoquinol + 2 ADP + 3 H+ + NADH + 2 phosphate  (cytosol)

12. 2-Octaprenyl-6-methoxy-benzoquinol methylase (OMBZLM), EC 2.1.1.201
   2-Octaprenyl-6-methoxy-1,4-benzoquinol + S-Adenosyl-L-methionine -> 2-Octaprenyl-3-methyl-6-methoxy- 1,4-benzoquinol + S-Adenosyl-L-homocysteine + H+  (cytosol)
   MetaNetX MNXR69584

13. 2-Octaprenyl-3-methyl-6-methoxy-1,4-benzoquinol hydroxylase (anaerobic) (OMMBLHX3), EC 1.14.13.-
   2-Octaprenyl-3-methyl-6-methoxy- 1,4-benzoquinol + 2 ATP + 3 H2O + NAD+ -> 2-Octaprenyl-3-methyl-5-hydroxy-6-methoxy-1,4-benzoquinol + 2 ADP + 3 H+ + NADH + 2 phosphate  (cytosol)
   MetaNetX MNXR69587

14. 3-Dimethylubiquinonol 3-methyltransferase (DMQMT), EC 2.1.1.64
   2-Octaprenyl-3-methyl-5-hydroxy-6-methoxy-1,4-benzoquinol + S-Adenosyl-L-methionine -> S-Adenosyl-L-homocysteine + H+ + Ubiquinol-8  (cytosol)
   MetaNetX MNXR1632

15. 2-Octaprenylphenol hydroxylase (anaerobic) (OPHHX3)
   2-Octaprenylphenol + 2 ATP + 3 H2O + NAD+ -> 2-Octaprenyl-6-hydroxyphenol + 2 ADP + 3 H+ + NADH + 2 phosphate  (cytosol)
   MetaNetX MNXR3981

16. isochorismate synthase (ICHORS), EC 5.4.99.6
   chorismate <-> Isochorismate  (cytosol)
   Genes: 1169331.3.2003.peg
   MetaNetX MNXR3070

17. 2-succinyl-5-enolpyruvyl-6-hydroxy-3-cyclohexene-1-carboxylic-acid synthase (SEPHCHS), EC 2.2.1.9
   2-Oxoglutarate + H+ + Isochorismate -> 2-Succinyl-5-enolpyruvyl-6-hydroxy-3-cyclohexene-1-carboxylate + CO2  (cytosol)
   Genes: 1169331.3.2002.peg
   MetaNetX MNXR57284

18. 2-succinyl-6-hydroxy-2,4-cyclohexadiene-1-carboxylate synthase (SHCHCS3), EC 4.2.99.20
   2-Succinyl-5-enolpyruvyl-6-hydroxy-3-cyclohexene-1-carboxylate -> 2-Succinyl-6-hydroxy-2,4-cyclohexadiene-1-carboxylate + Pyruvate  (cytosol)
   Genes: 1169331.3.2001.peg
   MetaNetX MNXR57288

19. O-succinylbenzoate-CoA synthase (SUCBZS), EC 4.2.1.-
   2-Succinyl-6-hydroxy-2,4-cyclohexadiene-1-carboxylate -> H2O + o-Succinylbenzoate  (cytosol)
   Genes: 1169331.3.1999.peg
   MetaNetX MNXR4945

20. o-succinylbenzoate-CoA ligase (SUCBZL), EC 6.2.1.26
   ATP + CoA + o-Succinylbenzoate -> AMP + Diphosphate + O-Succinylbenzoyl-CoA  (cytosol)
   Genes: 1169331.3.1998.peg
   MetaNetX MNXR4944

21. 1,4-dihydroxy-2-naphthoyl-CoA synthase (DHNAS)
   H+ + O-Succinylbenzoyl-CoA -> 1,4-Dihydroxy-2-naphthoyl-CoA + H2O  (cytosol)
   Genes: WCO_RS10995

22. 1,4-dihydroxy-2-naphthoyl-CoA hydrolase (NCOAH)
   1,4-Dihydroxy-2-naphthoyl-CoA + H2O -> CoA + 1,4-Dihydroxy-2-naphthoate + H+  (cytosol)
   Genes: 1169331.3.1138.peg

23. 1,4-dihydroxy-2-naphthoate octaprenyltransferase (DHNAOT)
   1,4-Dihydroxy-2-naphthoate + all-trans-Octaprenyl diphosphate -> 2-Demethylmenaquinone 8 + CO2 + H+ + Diphosphate  (cytosol)
   Genes: 1169331.3.3620.peg

24. naphthoate synthase (NPHS), EC 4.1.3.36
   O-Succinylbenzoyl-CoA -> CoA + 1,4-Dihydroxy-2-naphthoate  (cytosol)
   Genes: 1169331.3.2000.peg
   MetaNetX MNXR3857

Genes: 1169331.3.432_16.peg, 1169331.3.2541.peg, 1169331.3.3311.peg, 1169331.3.3730_1.peg, 1169331.3.3620.peg, WCO_RS10995, 1169331.3.1966_11.peg, 1169331.3.3731_4.peg, 1169331.3.2003.peg, 1169331.3.1138.peg, 1169331.3.2540.peg, 1169331.3.2000.peg, 1169331.3.3303_6.peg, 1169331.3.2002.peg, 1169331.3.2001.peg, 1169331.3.1998.peg, 1169331.3.1999.peg